Alanine, aspartate and glutamate metabolism in Syntrophothermus lipocalidus DSM 12680
Subsystem of KBase model GCF_000092405.1, a genome-scale metabolic model of Syntrophothermus lipocalidus DSM 12680. It holds 11 reactions and 14 genes.
The model file names no subsystems; reactions are grouped by the subsystem or pathway that their identifiers have in BiGG, VMH, KEGG or MetaCyc, so a group may be only a fragment of its pathway.

- H2O + O2 + L-Aspartate -> NH3 + H2O2 + Oxaloacetate in the cytosol. L-Aspartic acid:oxygen oxidoreductase (deaminating) (EC 1.4.3.16, 1.4.3.2), encoded by SLIP_RS00720.
- 2-Oxoglutarate + L-Aspartate <-> L-Glutamate + Oxaloacetate in the cytosol. L-Aspartate:2-oxoglutarate aminotransferase (EC 2.6.1.1), encoded by SLIP_RS00180 and SLIP_RS06875.
- L-Glutamine + D-fructose-6-phosphate <-> L-Glutamate + D-Glucosamine phosphate in the cytosol. L-glutamine:D-fructose-6-phosphate isomerase (deaminating) (EC 2.6.1.16), encoded by SLIP_RS10570.
- ATP + NH3 + L-Glutamate -> ADP + Phosphate + L-Glutamine + H+ in the cytosol. L-Glutamate:ammonia ligase (ADP-forming) (EC 6.3.1.2), encoded by SLIP_RS07790 and SLIP_RS05350 and SLIP_RS07800.
- H2O + L-Glutamine -> NH3 + L-Glutamate in the cytosol. L-Glutamine amidohydrolase (EC 3.5.1.2, 3.5.1.38, 6.3.5.4), encoded by SLIP_RS07805.
- H2O + NADP + L-Glutamate <-> NADPH + NH3 + 2-Oxoglutarate + H+ in the cytosol. L-Glutamate:NADP+ oxidoreductase (deaminating) (EC 1.4.1.3, 1.4.1.4), encoded by SLIP_RS07745.
- NADP + 2 L-Glutamate <-> NADPH + 2-Oxoglutarate + L-Glutamine + H+ in the cytosol. L-Glutamate:NADP+ oxidoreductase (transaminating) (EC 1.4.1.13), encoded by SLIP_RS10415 and SLIP_RS07780 and SLIP_RS10285.
- ATP + L-Aspartate + Citrulline <-> PPi + AMP + 2 H+ + L-Argininosuccinate in the cytosol. L-Citrulline:L-aspartate ligase (AMP-forming) (EC 6.3.4.5), encoded by SLIP_RS10755.
- L-Aspartate <-> NH3 + Fumarate in the cytosol. L-Aspartate ammonia-lyase (EC 3.5.1.38, 4.3.1.1), encoded by SLIP_RS07830.
- NADH + NH3 + Pyruvate + H+ -> H2O + NAD + L-Alanine in the cytosol. L-Alanine:NAD+ oxidoreductase (deaminating) (EC 1.4.1.1), no gene assigned.
- ATP + NH3 + L-Aspartate -> PPi + AMP + 2 H+ + L-Asparagine in the cytosol. L-Aspartate:ammonia ligase (AMP-forming) (EC 6.3.1.1, 6.3.5.4), no gene assigned.